One subsystem of Generic genome-scale metabolic model of Homo sapiens (QuantitativeBiology/ai-hackathon-humangem), a genome-scale metabolic model of Homo sapiens: 4018 reactions and 538 genes (part 12 of 22).

- O2- [cytosol] ⇌ O2- [extracellular]. transport of O2- (cytosol to extracellular), no gene assigned.
- ATP + H2O → ADP + H+ + Pi in the cytosol. ATP phosphohydrolase, no gene assigned.
- chitobiose [extracellular] → chitobiose [lysosome]. transport of chitobiose (extracellular to lysosome), no gene assigned. PMID 17267599.
- pyridoxal [cytosol] ⇌ pyridoxal [extracellular]. transport of pyridoxal (cytosol to extracellular), no gene assigned. PMID 14977409, 4469603.
- pyridoxal-phosphate [cytosol] ⇌ pyridoxal-phosphate [extracellular]. transport of pyridoxal-phosphate (cytosol to extracellular), no gene assigned. PMID 14977409.
- xanthurenate [cytosol] ⇌ xanthurenate [extracellular]. transport of xanthurenate (cytosol to extracellular), no gene assigned. PMID 18124509, 6027578.
- nicotinamide D-ribonucleotide [cytosol] ⇌ nicotinamide D-ribonucleotide [mitochondria]. transport of nicotinamide D-ribonucleotide (cytosol to mitochondria), no gene assigned.
- H+ [inner mitochondria] + NADH [mitochondria] + NADP+ [mitochondria] → H+ [mitochondria] + NAD+ [mitochondria] + NADPH [mitochondria]. NADPH:NAD+ oxidoreductase (EC 1.6.1.1, 7.1.1.1), encoded by NNT. PMID 10216162, 12223207.
- deamido-NAD [cytosol] ⇌ deamido-NAD [nucleus]. transport of deamido-NAD (cytosol to nucleus), no gene assigned.
- NH3 [cytosol] ⇌ NH3 [nucleus]. transport of NH3 (cytosol to nucleus), no gene assigned.
- D-glucitol [cytosol] ⇌ D-glucitol [extracellular]. transport of D-glucitol (cytosol to extracellular), encoded by ARCN1 or COPE or COPG2 or COPG1.
- D-glucitol [cytosol] ⇌ D-glucitol [Golgi apparatus]. transport of D-glucitol (cytosol to Golgi apparatus), encoded by ARCN1 or COPE or COPG2 or COPG1.
- D-glucitol [cytosol] ⇌ D-glucitol [lysosome]. transport of D-glucitol (cytosol to lysosome), encoded by ARCN1 or COPE or COPG2 or COPG1.
- methylimidazoleacetic acid [cytosol] ⇌ methylimidazoleacetic acid [extracellular]. transport of methylimidazoleacetic acid (cytosol to extracellular), no gene assigned.
- hydroxypyruvate [cytosol] ⇌ hydroxypyruvate [peroxisome]. transport of hydroxypyruvate (cytosol to peroxisome), encoded by PXMP2. PMID 19352492. PXMP2 forms a non-selective pore in the peroxisomal membrane; Pxmp2-/- mice keep part of this permeability (PMID:19352492)
- CMP-N-acetylneuraminate [cytosol] ⇌ CMP-N-acetylneuraminate [nucleus]. transport of CMP-N-acetylneuraminate (cytosol to nucleus), no gene assigned.
- 4alpha-hydroxytetrahydrobiopterin [cytosol] ⇌ 4alpha-hydroxytetrahydrobiopterin [nucleus]. transport of 4alpha-hydroxytetrahydrobiopterin (cytosol to nucleus), no gene assigned.
- O-acetylcarnitine [peroxisome] ⇌ O-acetylcarnitine [cytosol]. Transport of Acetylcarnitine from Peroxisomes to Cytosol, encoded by SLC25A20. PMID 10486279, 11257506.
- O-acetylcarnitine [cytosol] ⇌ O-acetylcarnitine [mitochondria]. O-Acetylcarnintine Transport into Mitochondria via Diffusion (EC 3.1.3.2), encoded by SLC25A20. PMID 14598172, 977593.
- Na+ [cytosol] + O-acetylcarnitine [cytosol] ⇌ Na+ [extracellular] + O-acetylcarnitine [extracellular]. Transport of O-Acetylcarnitine, encoded by SLC22A5.
- O-acetylcarnitine [extracellular] ⇌ O-acetylcarnitine [cytosol]. Transport of Acetyl Carnitine, no gene assigned.
- H+ [inner mitochondria] + phenylacetaldehyde [cytosol] → H+ [mitochondria] + phenylacetaldehyde [mitochondria]. transport of phenylacetaldehyde (cytosol to mitochondria), no gene assigned.
- phenylacetaldehyde [cytosol] ⇌ phenylacetaldehyde [mitochondria]. Intracellular Transport of Pacald, no gene assigned.
- pantetheine [cytosol] ⇌ pantetheine [mitochondria]. transport of pantetheine (cytosol to mitochondria), no gene assigned.
- N-pantothenoylcysteine [cytosol] ⇌ N-pantothenoylcysteine [mitochondria]. transport of N-pantothenoylcysteine (cytosol to mitochondria), no gene assigned.
- protoporphyrinogen IX [cytosol] → protoporphyrinogen IX [mitochondria]. transport of protoporphyrinogen IX (cytosol to mitochondria), no gene assigned.
- protoporphyrin [cytosol] ⇌ protoporphyrin [mitochondria]. transport of protoporphyrin (cytosol to mitochondria), no gene assigned.
- heme [cytosol] ⇌ heme [mitochondria]. transport of heme (cytosol to mitochondria), no gene assigned. PMID 17785948.
- 4,8-dimethylnonanoylcarnitine [peroxisome] ⇌ 4,8-dimethylnonanoylcarnitine [cytosol]. Transport of Dimethylnonanoylcarnitine from Peroxisomes to Cytosol, encoded by SLC25A20. PMID 11001805, 10486279, 11257506.
- (4Z,7Z,10Z,13Z,16Z)-docosapentaenoyl-CoA [cytosol] + ATP [cytosol] + H2O [cytosol] → (4Z,7Z,10Z,13Z,16Z)-docosapentaenoyl-CoA [peroxisome] + ADP [cytosol] + H+ [cytosol] + Pi [cytosol]. Transport of Docosapentenoylcoa into Peroxisomes, encoded by ABCD1 and ABCD2. PMID 18854420.
- ATP [cytosol] + H2O [cytosol] + 13-docosenoyl-CoA [cytosol] → ADP [cytosol] + H+ [cytosol] + Pi [cytosol] + 13-docosenoyl-CoA [peroxisome]. Transport of 13-Docosenoylcoa into Peroxisomes, encoded by ABCD1 and ABCD2. PMID 18854420.
- ATP [cytosol] + docosanoyl-CoA [cytosol] + H2O [cytosol] → ADP [cytosol] + docosanoyl-CoA [peroxisome] + H+ [cytosol] + Pi [cytosol]. Transport of Behenoylcoa into Peroxisomes, encoded by ABCD1 and ABCD2. PMID 18854420.
- AMP [cytosol] + ATP [endoplasmic reticulum] ⇌ AMP [endoplasmic reticulum] + ATP [cytosol]. transport of AMP and ATP (cytosol to endoplasmic reticulum), no gene assigned. PMID 14598172, 18406340, 9759482.
- adenine [cytosol] ⇌ adenine [extracellular]. transport of adenine (cytosol to extracellular), encoded by SLC29A2. PMID 12838422, 168203, 3728675, 8438778, 12006583, 14747464, 16595656, 17187757, 17279066, 6778226, 7479738, 7419607, 1260500.
- dUMP [mitochondria] → dUMP [cytosol]. transport of dUMP (cytosol to mitochondria), no gene assigned. PMID 12657464, 14519855, 16194150.
- dUMP [cytosol] ⇌ dUMP [nucleus]. transport of dUMP (cytosol to nucleus), no gene assigned.
- CTP [cytosol] + dUMP [mitochondria] ⇌ CTP [mitochondria] + dUMP [cytosol]. MAR20151, encoded by SLC25A36. PMID 25320081.
- CDP [mitochondria] + CTP [cytosol] ⇌ CDP [cytosol] + CTP [mitochondria]. MAR20132, encoded by SLC25A36. PMID 25320081.
- CDP [cytosol] + UTP [mitochondria] ⇌ CDP [mitochondria] + UTP [cytosol]. MAR20152, encoded by SLC25A33. PMID 25320081.
- UTP [cytosol] ⇌ UTP [extracellular]. transport of UTP (cytosol to extracellular), no gene assigned. PMID 179827, 9305892.
- UTP [cytosol] ⇌ UTP [nucleus]. transport of UTP (cytosol to nucleus), no gene assigned.
- CTP [cytosol] + UTP [mitochondria] ⇌ CTP [mitochondria] + UTP [cytosol]. MAR20146, encoded by SLC25A36 or SLC25A33. PMID 25320081.
- CMP [mitochondria] + CTP [cytosol] ⇌ CMP [cytosol] + CTP [mitochondria]. MAR20133, encoded by SLC25A36. PMID 25320081.
- CTP [cytosol] + dCTP [mitochondria] ⇌ CTP [mitochondria] + dCTP [cytosol]. MAR20134, encoded by SLC25A36. PMID 25320081.
- CTP [cytosol] + dCDP [mitochondria] ⇌ CTP [mitochondria] + dCDP [cytosol]. MAR20135, encoded by SLC25A36. PMID 25320081.
- CTP [cytosol] + dCMP [mitochondria] ⇌ CTP [mitochondria] + dCMP [cytosol]. MAR20136, encoded by SLC25A36. PMID 25320081.
- CTP [cytosol] + GTP [mitochondria] ⇌ CTP [mitochondria] + GTP [cytosol]. MAR20137, encoded by SLC25A36. PMID 25320081.
- CTP [cytosol] + GDP [mitochondria] ⇌ CTP [mitochondria] + GDP [cytosol]. MAR20138, encoded by SLC25A36. PMID 25320081.
- CTP [cytosol] + GMP [mitochondria] ⇌ CTP [mitochondria] + GMP [cytosol]. MAR20139, encoded by SLC25A36. PMID 25320081.
- CTP [cytosol] + dGTP [mitochondria] ⇌ CTP [mitochondria] + dGTP [cytosol]. MAR20140, encoded by SLC25A36. PMID 25320081.
- CTP [cytosol] + dGDP [mitochondria] ⇌ CTP [mitochondria] + dGDP [cytosol]. MAR20141, encoded by SLC25A36. PMID 25320081.
- CTP [cytosol] + dGMP [mitochondria] ⇌ CTP [mitochondria] + dGMP [cytosol]. MAR20142, encoded by SLC25A36. PMID 25320081.
- CTP [cytosol] + ITP [mitochondria] ⇌ CTP [mitochondria] + ITP [cytosol]. MAR20143, encoded by SLC25A36. PMID 25320081.
- CTP [cytosol] + IDP [mitochondria] ⇌ CTP [mitochondria] + IDP [cytosol]. MAR20144, encoded by SLC25A36. PMID 25320081.
- CTP [cytosol] + IMP [mitochondria] ⇌ CTP [mitochondria] + IMP [cytosol]. MAR20145, encoded by SLC25A36. PMID 25320081.
- CTP [cytosol] + UDP [mitochondria] ⇌ CTP [mitochondria] + UDP [cytosol]. MAR20147, encoded by SLC25A36. PMID 25320081.
- CTP [cytosol] + UMP [mitochondria] ⇌ CTP [mitochondria] + UMP [cytosol]. MAR20148, encoded by SLC25A36. PMID 25320081.
- CTP [cytosol] + dUTP [mitochondria] ⇌ CTP [mitochondria] + dUTP [cytosol]. MAR20149, encoded by SLC25A36. PMID 25320081.
- CTP [cytosol] + dUDP [mitochondria] ⇌ CTP [mitochondria] + dUDP [cytosol]. MAR20150, encoded by SLC25A36. PMID 25320081.
- CTP [cytosol] ⇌ CTP [mitochondria]. MAR20164, encoded by SLC25A36 or SLC25A33. PMID 25320081.
- dUDP [cytosol] ⇌ dUDP [nucleus]. transport of dUDP (cytosol to nucleus), no gene assigned.
- dUTP [cytosol] + UTP [mitochondria] ⇌ dUTP [mitochondria] + UTP [cytosol]. MAR20163, encoded by SLC25A33. PMID 25320081.
- dCTP [cytosol] + UTP [mitochondria] ⇌ dCTP [mitochondria] + UTP [cytosol]. MAR20153, encoded by SLC25A33. PMID 25320081.
- dCDP [cytosol] + UTP [mitochondria] ⇌ dCDP [mitochondria] + UTP [cytosol]. MAR20154, encoded by SLC25A33. PMID 25320081.
- GTP [cytosol] + UTP [mitochondria] ⇌ GTP [mitochondria] + UTP [cytosol]. MAR20155, encoded by SLC25A33. PMID 25320081.
- GDP [cytosol] + UTP [mitochondria] ⇌ GDP [mitochondria] + UTP [cytosol]. MAR20156, encoded by SLC25A33. PMID 25320081.
- dGTP [cytosol] + UTP [mitochondria] ⇌ dGTP [mitochondria] + UTP [cytosol]. MAR20157, encoded by SLC25A33. PMID 25320081.
- dGDP [cytosol] + UTP [mitochondria] ⇌ dGDP [mitochondria] + UTP [cytosol]. MAR20158, encoded by SLC25A33. PMID 25320081.
- ITP [cytosol] + UTP [mitochondria] ⇌ ITP [mitochondria] + UTP [cytosol]. MAR20159, encoded by SLC25A33. PMID 25320081.
- ITP [cytosol] ⇌ ITP [mitochondria]. transport of ITP (cytosol to mitochondria), no gene assigned.
- dTTP [cytosol] + UTP [mitochondria] ⇌ dTTP [mitochondria] + UTP [cytosol]. MAR20160, encoded by SLC25A33. PMID 25320081.
- dTTP [cytosol] ⇌ dTTP [mitochondria]. Transport of dTTP into Mitochondria, encoded by SLC25A33. PMID 25320081.
- dTDP [cytosol] + UTP [mitochondria] ⇌ dTDP [mitochondria] + UTP [cytosol]. MAR20161, encoded by SLC25A33. PMID 25320081.
- UDP [cytosol] + UTP [mitochondria] ⇌ UDP [mitochondria] + UTP [cytosol]. MAR20162, encoded by SLC25A33. PMID 25320081.
- UTP [cytosol] ⇌ UTP [mitochondria]. MAR20166, encoded by SLC25A36 or SLC25A33. PMID 25320081.
- UMP [cytosol] → UMP [Golgi apparatus]. transport of UMP (cytosol to Golgi apparatus), no gene assigned.
- UDP-galactose [cytosol] + UMP [Golgi apparatus] ⇌ UDP-galactose [Golgi apparatus] + UMP [cytosol]. transport of UDP-galactose and UMP (cytosol to Golgi apparatus), encoded by SLC35B4.
- UDP-xylose [cytosol] + UMP [Golgi apparatus] ⇌ UDP-xylose [Golgi apparatus] + UMP [cytosol]. transport of UDP-xylose and UMP (cytosol to Golgi apparatus), no gene assigned.
- UDP-xylose [endoplasmic reticulum] + UMP [cytosol] → UDP-xylose [cytosol] + UMP [endoplasmic reticulum]. transport of UDP-xylose and UMP (cytosol to endoplasmic reticulum), no gene assigned. PMID 9759482.
- UDP-glucose [cytosol] + UMP [endoplasmic reticulum] ⇌ UDP-glucose [endoplasmic reticulum] + UMP [cytosol]. transport of UDP-glucose and UMP (cytosol to endoplasmic reticulum), no gene assigned. PMID 9759482.
- UDP-glucose [cytosol] ⇌ UDP-glucose [endoplasmic reticulum]. transport of UDP-glucose (cytosol to endoplasmic reticulum), no gene assigned. PMID 7050120.
- UDP-glucuronate [cytosol] + UMP [endoplasmic reticulum] ⇌ UDP-glucuronate [endoplasmic reticulum] + UMP [cytosol]. transport of UDP-glucuronate and UMP (cytosol to endoplasmic reticulum), encoded by SLC35D1. PMID 9759482.
- UDP-glucuronate [cytosol] ⇌ UDP-glucuronate [endoplasmic reticulum]. transport of UDP-glucuronate (cytosol to endoplasmic reticulum), no gene assigned. PMID 16611737, 18307097.
- UDP-glucuronate [cytosol] + UMP [Golgi apparatus] ⇌ UDP-glucuronate [Golgi apparatus] + UMP [cytosol]. transport of UDP-glucuronate and UMP (cytosol to Golgi apparatus), no gene assigned.
- UDP-N-acetyl-D-galactosamine [cytosol] + UMP [Golgi apparatus] ⇌ UDP-N-acetyl-D-galactosamine [Golgi apparatus] + UMP [cytosol]. transport of UDP-N-acetyl-D-galactosamine and UMP (cytosol to Golgi apparatus), encoded by SLC35A2.
- UDP-N-acetylglucosamine [cytosol] + UMP [Golgi apparatus] ⇌ UDP-N-acetylglucosamine [Golgi apparatus] + UMP [cytosol]. transport of UDP-N-acetylglucosamine and UMP (cytosol to Golgi apparatus), encoded by SLC35D2.
- UMP [cytosol] ⇌ UMP [lysosome]. transport of UMP (cytosol to lysosome), no gene assigned.
- UDP-N-acetyl-D-galactosamine [cytosol] + UMP [endoplasmic reticulum] ⇌ UDP-N-acetyl-D-galactosamine [endoplasmic reticulum] + UMP [cytosol]. transport of UDP-N-acetyl-D-galactosamine (cytosol to endoplasmic reticulum), encoded by SLC35D1.
- UDP-glucose [cytosol] + UMP [Golgi apparatus] ⇌ UDP-glucose [Golgi apparatus] + UMP [cytosol]. transport of UDP-glucose and UMP (cytosol to Golgi apparatus), encoded by SLC35D2.
- UMP [cytosol] ⇌ UMP [endoplasmic reticulum]. transport of UMP (cytosol to endoplasmic reticulum), no gene assigned.
- UDP-N-acetylglucosamine [cytosol] + UMP [endoplasmic reticulum] → UDP-N-acetylglucosamine [endoplasmic reticulum] + UMP [cytosol]. transport of UDP-N-acetylglucosamine and UMP (cytosol to endoplasmic reticulum), encoded by SLC35D2. PMID 12759756, 17466261, 9759482.
- UDP-galactose [cytosol] + UMP [endoplasmic reticulum] → UDP-galactose [endoplasmic reticulum] + UMP [cytosol]. transport of UDP-galactose and UMP (cytosol to endoplasmic reticulum), encoded by SLC35A2. PMID 12759756.
- IMP [extracellular] ⇌ IMP [cytosol]. Transport of IMP, no gene assigned.
- IDP [cytosol] ⇌ IDP [nucleus]. transport of IDP (cytosol to nucleus), no gene assigned.
- ITP [cytosol] ⇌ ITP [nucleus]. transport of ITP (cytosol to nucleus), no gene assigned.
- ITP [cytosol] ⇌ ITP [extracellular]. transport of ITP (cytosol to extracellular), no gene assigned.
- dGMP [cytosol] ⇌ dGMP [lysosome]. transport of dGMP (cytosol to lysosome), no gene assigned.
- dGMP [cytosol] ⇌ dGMP [nucleus]. transport of dGMP (cytosol to nucleus), no gene assigned.
- dGTP [cytosol] ⇌ dGTP [nucleus]. transport of dGTP (cytosol to nucleus), no gene assigned.
- GMP [cytosol] ⇌ GMP [Golgi apparatus]. transport of GMP (cytosol to Golgi apparatus), no gene assigned.
- GDP-L-fucose [cytosol] + GMP [Golgi apparatus] ⇌ GDP-L-fucose [Golgi apparatus] + GMP [cytosol]. transport of GDP-L-fucose and GMP (cytosol to Golgi apparatus), encoded by SLC35C1.
- GMP [cytosol] ⇌ GMP [lysosome]. transport of GMP (cytosol to lysosome), no gene assigned.
- GMP [cytosol] ⇌ GMP [nucleus]. transport of GMP (cytosol to nucleus), no gene assigned.
- dCMP [cytosol] ⇌ dCMP [lysosome]. transport of dCMP (cytosol to lysosome), no gene assigned.
- dCMP [extracellular] ⇌ dCMP [cytosol]. Transport of dCMP, no gene assigned.
- dCMP [mitochondria] ⇌ dCMP [cytosol]. DCMPtm, no gene assigned.
- dCTP [cytosol] ⇌ dCTP [nucleus]. transport of dCTP (cytosol to nucleus), no gene assigned.
- glucose-6-phosphate [cytosol] ⇌ glucose-6-phosphate [endoplasmic reticulum]. alpha-D-Glucose 6-phosphate ketol-isomerase, encoded by SLC37A4. PMID 11879177, 12062448.
- malonate [cytosol] + Pi [mitochondria] → malonate [mitochondria] + Pi [cytosol]. transport of malonate (cytosol to mitochondria), encoded by SLC25A10. PMID 14598172, 10585886, 4424886, 4441366, 5099217, 8329439.
- NH3 [cytosol] ⇌ NH3 [extracellular]. transport of NH3 (cytosol to extracellular), encoded by RHAG or RHBG or RHCG. PMID 3888072, 24077989.
- NH3 [cytosol] ⇌ NH3 [mitochondria]. transport of NH3 (cytosol to mitochondria), no gene assigned. PMID 3888072, 3735402, 20132793, 34292591. NH3 permeates lipid bilayers (PMID:3735402); mitochondrial AQP8 facilitates it in liver (PMID:20132793, PMID:34292591) but is absent from e.g. brain mitochondria, so the reaction is kept as spontaneous diffusion without a GPR.
- ribose-5-phosphate [cytosol] ⇌ ribose-5-phosphate [endoplasmic reticulum]. transport of ribose-5-phosphate (cytosol to endoplasmic reticulum), no gene assigned.
- ribulose-5-phosphate [cytosol] ⇌ ribulose-5-phosphate [endoplasmic reticulum]. transport of ribulose-5-phosphate (cytosol to endoplasmic reticulum), no gene assigned. PMID 16756494.
- uracil [cytosol] ⇌ uracil [extracellular]. transport of uracil (cytosol to extracellular), encoded by SLC29A2. PMID 12838422, 168203, 3728675, 8438778, 12006583, 14747464, 16595656, 17187757, 17279066, 6778226, 7479738, 7419607, 1260500.
- H2O [cytosol] ⇌ H2O [endoplasmic reticulum]. transport of H2O (cytosol to endoplasmic reticulum), no gene assigned. PMID 3888072, 4684694.
- H2O [cytosol] ⇌ H2O [extracellular]. transport of H2O (cytosol to extracellular), encoded by AQP6 or SLC5A1 or AQP8 or AQP10 or AQP5 or AQP7 or AQP3 or AQP2 or AQP4 or AQP1. PMID 3888072, 4684694.
- H2O [cytosol] → H2O [lysosome]. transport of H2O (cytosol to lysosome), no gene assigned. PMID 3888072, 4684694.
- H2O [cytosol] ⇌ H2O [mitochondria]. transport of H2O (cytosol to mitochondria), encoded by AQP8. PMID 3888072, 4684694.
- H2O [cytosol] ⇌ H2O [peroxisome]. transport of H2O (cytosol to peroxisome), no gene assigned. PMID 3888072, 4684694.
- H2O [cytosol] ⇌ H2O [Golgi apparatus]. transport of H2O (cytosol to Golgi apparatus), no gene assigned.
- H2O [cytosol] ⇌ H2O [nucleus]. transport of H2O (cytosol to nucleus), no gene assigned.
- O2 [cytosol] ⇌ O2 [endoplasmic reticulum]. transport of O2 (cytosol to endoplasmic reticulum), no gene assigned.
- O2 [cytosol] ⇌ O2 [extracellular]. transport of O2 (cytosol to extracellular), no gene assigned.
- O2 [cytosol] ⇌ O2 [mitochondria]. transport of O2 (cytosol to mitochondria), no gene assigned.
- O2 [cytosol] ⇌ O2 [peroxisome]. transport of O2 (cytosol to peroxisome), no gene assigned.
- O2 [cytosol] ⇌ O2 [Golgi apparatus]. transport of O2 (cytosol to Golgi apparatus), no gene assigned.
- O2 [cytosol] ⇌ O2 [lysosome]. transport of O2 (cytosol to lysosome), no gene assigned.
- O2 [cytosol] ⇌ O2 [nucleus]. transport of O2 (cytosol to nucleus), no gene assigned.
- ATP [cytosol] + Pi [mitochondria] → ATP [mitochondria] + Pi [cytosol]. transport of ATP and Pi (cytosol to mitochondria), no gene assigned. PMID 8132483.
- ADP [endoplasmic reticulum] + ATP [cytosol] → ADP [cytosol] + ATP [endoplasmic reticulum]. ATP:ADP phosphatransferase, encoded by NME3 or NME4 or NME7 or AK9 or NME6 or NME1 or NME2. PMID 1459, 18406340, 8132483, 14598172.
- ADP [lysosome] + ATP [cytosol] → ADP [cytosol] + ATP [lysosome]. ATP:ADP phosphatransferase, encoded by NME3 or NME4 or NME7 or AK9 or NME6 or NME1 or NME2. PMID 1459, 18406340, 8132483, 14598172.
- ADP [cytosol] + ATP [peroxisome] ⇌ ADP [peroxisome] + ATP [cytosol]. ATP:ADP phosphatransferase, encoded by NME3 or NME4 or NME7 or AK9 or NME6 or NME1 or NME2. PMID 1459, 18406340, 8132483, 14598172.
- 3 Na+ [extracellular] + Pi [extracellular] → 3 Na+ [cytosol] + Pi [cytosol]. transport of Na+ and Pi (cytosol to extracellular), encoded by SLC17A2 or SLC17A3 or SLC17A1 or SLC34A1 or SLC17A4 or SLC34A2 or SLC20A1 or SLC20A2. PMID 12750889, 12759754, 12806205, 12811560.
- 2 Na+ [extracellular] + Pi [extracellular] → 2 Na+ [cytosol] + Pi [cytosol]. transport of Na+ and Pi (cytosol to extracellular), encoded by SLC20A1 or SLC20A2 or SLC34A3.
- CoA [cytosol] ⇌ CoA [endoplasmic reticulum]. transport of CoA (cytosol to endoplasmic reticulum), no gene assigned. PMID 14598172.
- CoA [cytosol] ⇌ CoA [mitochondria]. transport of CoA (cytosol to mitochondria), encoded by SLC25A16 or SLC25A42. PMID 14598172, 19429682.
- CoA [cytosol] ⇌ CoA [nucleus]. transport of CoA (cytosol to nucleus), no gene assigned. PMID 14598172.
- CO2 [cytosol] ⇌ CO2 [endoplasmic reticulum]. transport of CO2 (cytosol to endoplasmic reticulum), no gene assigned. PMID 3888072, 911815.
- CO2 [cytosol] ⇌ CO2 [extracellular]. transport of CO2 (cytosol to extracellular), no gene assigned. PMID 3888072, 911815.
- CO2 [cytosol] ⇌ CO2 [mitochondria]. transport of CO2 (cytosol to mitochondria), no gene assigned. PMID 3888072, 911815.
- CO2 [cytosol] ⇌ CO2 [peroxisome]. transport of CO2 (cytosol to peroxisome), no gene assigned. PMID 3888072, 911815.
- CMP [cytosol] ⇌ CMP [endoplasmic reticulum]. transport of CMP (cytosol to endoplasmic reticulum), no gene assigned. PMID 7325681.
- formyl-CoA [cytosol] ⇌ formyl-CoA [peroxisome]. transport of formyl-CoA (cytosol to peroxisome), no gene assigned. PMID 11300510, 16171773, 18288723, 3768436, 911815.
- acetaldehyde [cytosol] ⇌ acetaldehyde [extracellular]. transport of acetaldehyde (cytosol to extracellular), no gene assigned.
- urea [cytosol] ⇌ urea [extracellular]. transport of urea (cytosol to extracellular), encoded by AQP9 or SLC14A2 or SLC14A1. PMID 10505683, 10747366, 11546670, 12571750, 12856182, 8514890, 9124577.
- H2O [cytosol] + urea [cytosol] ⇌ H2O [extracellular] + urea [extracellular]. transport of urea (cytosol to extracellular), encoded by SLC14A2 or SLC14A1.
- urea [cytosol] ⇌ urea [mitochondria]. transport of urea (cytosol to mitochondria), encoded by AQP9. PMID 10505683, 10747366, 11546670, 12571750, 12856182, 8514890, 9124577.
- disialyl-T antigen [Golgi apparatus] → disialyl-T antigen [cytosol]. transport of disialyl-T antigen (cytosol to Golgi apparatus), no gene assigned.
- disialyl-T antigen [cytosol] ⇌ disialyl-T antigen [extracellular]. transport of disialyl-T antigen (cytosol to extracellular), no gene assigned.
- N-acetylglucosamine [lysosome] ⇌ N-acetylglucosamine [endoplasmic reticulum]. transport of N-acetylglucosamine (lysosome to endoplasmic reticulum), no gene assigned. PMID 3988731, 6706970, 7050120.
- N-acetylglucosamine [cytosol] ⇌ N-acetylglucosamine [endoplasmic reticulum]. transport of N-acetylglucosamine (cytosol to endoplasmic reticulum), no gene assigned. PMID 3988731, 6706970, 7050120.
- N-acetylglucosamine [lysosome] → N-acetylglucosamine [cytosol]. transport of N-acetylglucosamine (cytosol to lysosome), no gene assigned. PMID 3988731, 6706970, 7050120.
- nicotinamide [cytosol] ⇌ nicotinamide [extracellular]. transport of nicotinamide (cytosol to extracellular), no gene assigned. PMID 17928533.
- thymine [cytosol] → thymine [mitochondria]. transport of thymine (cytosol to mitochondria), no gene assigned. PMID 12838422, 168203, 3728675, 8438778, 12006583, 14747464, 16595656, 17187757, 17279066, 6778226, 7479738, 7419607, 1260500.
- thymine [cytosol] ⇌ thymine [extracellular]. transport of thymine (cytosol to extracellular), encoded by SLC29A2. PMID 12838422, 168203, 3728675, 8438778, 12006583, 14747464, 16595656, 17187757, 17279066, 6778226, 7479738, 7419607, 1260500.
- sarcosine [cytosol] ⇌ sarcosine [extracellular]. transport of sarcosine (cytosol to extracellular), no gene assigned. PMID 11004451, 4684694, 5096515, 7388024.
- guanine [cytosol] ⇌ guanine [extracellular]. transport of guanine (cytosol to extracellular), encoded by SLC29A2. PMID 12838422, 168203, 3728675, 8438778, 12006583, 14747464, 16595656, 17187757, 17279066, 6778226, 7479738, 7419607, 1260500.
- H2S [cytosol] ⇌ H2S [extracellular]. transport of H2S (cytosol to extracellular), no gene assigned.
- pyridoxine [cytosol] ⇌ pyridoxine [extracellular]. transport of pyridoxine (cytosol to extracellular), no gene assigned. PMID 14977409.
- spermidine [cytosol] ⇌ spermidine [extracellular]. transport of spermidine (cytosol to extracellular), encoded by SLC22A1. PMID 1526979.
- glucosamine [extracellular] → glucosamine [cytosol]. transport of glucosamine (cytosol to extracellular), encoded by SLC2A1 or SLC2A4. PMID 12750891.
- dGMP [mitochondria] → dGMP [cytosol]. transport of dGMP (cytosol to mitochondria), no gene assigned.
- ethanol [cytosol] ⇌ ethanol [extracellular]. transport of ethanol (cytosol to extracellular), no gene assigned.
- ribitol [cytosol] ⇌ ribitol [extracellular]. transport of ribitol (cytosol to extracellular), no gene assigned. PMID 15234337.
- bilirubin [extracellular] + Na+ [extracellular] → bilirubin [cytosol] + Na+ [cytosol]. transport of bilirubin (cytosol to extracellular), encoded by CP. PMID 11023036, 1554704, 18021224, 4553030, 8725559.
- NO [cytosol] ⇌ NO [extracellular]. transport of NO (cytosol to extracellular), no gene assigned.
- pyridoxamine [cytosol] ⇌ pyridoxamine [extracellular]. transport of pyridoxamine (cytosol to extracellular), no gene assigned. PMID 14977409.
- methylglyoxal [cytosol] ⇌ methylglyoxal [extracellular]. transport of methylglyoxal (cytosol to extracellular), no gene assigned.
- N-acetyl-D-mannosamine [endoplasmic reticulum] → N-acetyl-D-mannosamine [extracellular]. transport of N-acetyl-D-mannosamine (extracellular to endoplasmic reticulum), no gene assigned.
- dihydrothymine [mitochondria] → dihydrothymine [cytosol]. transport of dihydrothymine (cytosol to mitochondria), no gene assigned. PMID 1260500.
- dihydrothymine [cytosol] + Na+ [cytosol] ⇌ dihydrothymine [extracellular] + Na+ [extracellular]. Transport of 5, 6-Dihydrothymine, Sodium Symport (EC 3.1.1.4), no gene assigned.
- dihydrothymine [cytosol] ⇌ dihydrothymine [extracellular]. Transport of 5, 6-Dihydrothymine, Diffusion (EC 3.1.1.4), no gene assigned.
- D-3-amino-isobutanoate [cytosol] → D-3-amino-isobutanoate [extracellular]. transport of D-3-amino-isobutanoate (cytosol to extracellular), no gene assigned.
- NH4+ [cytosol] ⇌ NH4+ [mitochondria]. transport of NH4+ (cytosol to mitochondria), encoded by RHAG or RHBG or RHCG.
- NH4+ [cytosol] ⇌ NH4+ [extracellular]. transport of NH4+ (cytosol to extracellular), encoded by RHAG.
- guanosine [mitochondria] → guanosine [cytosol]. transport of guanosine (cytosol to mitochondria), encoded by SLC29A1. PMID 12838422, 12006583, 14747464, 16595656, 17187757, 17279066, 7479738.
- guanosine [cytosol] ⇌ guanosine [extracellular]. transport of guanosine (cytosol to extracellular), encoded by SLC29A1 or SLC29A2. PMID 12838422, 12006583, 14747464, 16595656, 17187757, 17279066, 7479738.
- guanosine [extracellular] + Na+ [extracellular] → guanosine [cytosol] + Na+ [cytosol]. transport of guanosine (cytosol to extracellular), encoded by SLC28A2 or SLC28A3. PMID 12856181, 10772724.
- guanosine [cytosol] ⇌ guanosine [lysosome]. transport of guanosine (cytosol to lysosome), encoded by SLC29A3.
- guanosine [extracellular] + H+ [extracellular] ⇌ guanosine [cytosol] + H+ [cytosol]. Guanosine Transport in via Proton Symport Reversible, encoded by SLC28A3.
- guanosine [extracellular] + 2 Na+ [extracellular] → guanosine [cytosol] + 2 Na+ [cytosol]. transport of guanosine (cytosol to extracellular), encoded by SLC28A3. PMID 12856181.
- H+ [inner mitochondria] + Pi [cytosol] → H+ [mitochondria] + Pi [mitochondria]. transport of H+ and Pi (inner mitochondria to mitochondria), encoded by SLC25A3. PMID 14598172, 18406340, 2670944, 8132483.
- Pi [lysosome] → Pi [cytosol]. transport of Pi (cytosol to lysosome), no gene assigned. PMID 8691743.
- arginine [lysosome] → arginine [cytosol]. transport of arginine (cytosol to lysosome), no gene assigned. PMID 17466261, 7718542, 10049700, 10072483, 10391915, 10574970, 11004451, 11311135, 11389679, 11557028, 11564694, 11742812, 11827462, 12117417, 12824232, 14574404, 14770310, 7690540, 9751058, 9759917, 12883891, 16288981, 1904693, 4424190, 6432599, 9868191, 15465786, 16082501.
- asparagine [lysosome] → asparagine [cytosol]. transport of asparagine (cytosol to lysosome), encoded by SLC36A1. PMID 11452978.
- aspartate [lysosome] → aspartate [cytosol]. transport of aspartate (cytosol to lysosome), encoded by SLC36A1.
- cysteine [lysosome] → cysteine [cytosol]. transport of cysteine (cytosol to lysosome), no gene assigned. PMID 911815.
- glutamine [lysosome] → glutamine [cytosol]. transport of glutamine (cytosol to lysosome), encoded by SLC36A1. PMID 11311135, 11742806, 15280038, 16785209, 9829974.
- glycine [lysosome] → glycine [cytosol]. transport of glycine (cytosol to lysosome), encoded by SLC36A1. PMID 16171773, 911815.
- histidine [lysosome] → histidine [cytosol]. transport of histidine (cytosol to lysosome), encoded by SLC36A1. PMID 14770310, 11004451, 15465786, 16082501, 17466261, 7718542, 10049700, 10072483, 10391915, 10574970, 11311135, 11389679, 11557028, 11564694, 11742812, 11827462, 12117417, 12824232, 14574404, 7690540, 9751058, 9759917, 12883891, 16288981, 1904693, 4424190, 6432599, 9868191.
- leucine [lysosome] → leucine [cytosol]. transport of leucine (cytosol to lysosome), encoded by SLC36A1. PMID 911815, 12930836, 16288981.
- lysine [lysosome] → lysine [cytosol]. transport of lysine (cytosol to lysosome), encoded by SLC36A1. PMID 17466261, 7718542, 10049700, 10072483, 10391915, 10574970, 11004451, 11311135, 11389679, 11557028, 11564694, 11742812, 11827462, 12117417, 12824232, 14574404, 14770310, 7690540, 9751058, 9759917, 12883891, 16288981, 1904693, 4424190, 6432599, 9868191, 15465786, 16082501.
- methionine [lysosome] → methionine [cytosol]. transport of methionine (cytosol to lysosome), no gene assigned. PMID 12930836, 16288981, 911815, 10049700, 10574970, 11389679, 11557028, 11564694, 12824232, 14574404.
- phenylalanine [lysosome] → phenylalanine [cytosol]. transport of phenylalanine (cytosol to lysosome), encoded by SLC36A1. PMID 10049700, 10574970, 11389679, 11557028, 11564694, 12824232, 14574404.
- proline [lysosome] → proline [cytosol]. transport of proline (cytosol to lysosome), encoded by SLC36A1. PMID 11004451, 911815.
- serine [lysosome] → serine [cytosol]. transport of serine (cytosol to lysosome), encoded by SLC36A1. PMID 11004451, 911815.
- tryptophan [lysosome] → tryptophan [cytosol]. transport of tryptophan (cytosol to lysosome), encoded by SLC36A1.
- tyrosine [lysosome] → tyrosine [cytosol]. transport of tyrosine (cytosol to lysosome), encoded by OCA2. PMID 12930836, 16288981, 911815, 10049700, 10574970, 11389679, 11557028, 11564694, 12824232, 14574404.
- valine [lysosome] → valine [cytosol]. transport of valine (cytosol to lysosome), encoded by SLC36A1.
- alanine [lysosome] → alanine [cytosol]. transport of alanine (cytosol to lysosome), encoded by SLC36A1. PMID 4684694, 911815.
- isoleucine [lysosome] → isoleucine [cytosol]. transport of isoleucine (cytosol to lysosome), encoded by SLC36A1. PMID 11004451, 11078698, 11311135, 11742806, 16785209, 911815.
- threonine [lysosome] → threonine [cytosol]. transport of threonine (cytosol to lysosome), no gene assigned. PMID 911815.
- glutamate [lysosome] → glutamate [cytosol]. transport of glutamate (cytosol to lysosome), encoded by SLC36A1.
- albumin [cytosol] ⇌ albumin [extracellular]. transport of albumin (cytosol to extracellular), no gene assigned. PMID 15843442, 2396980, 3578517, 9160046.
- albumin [extracellular] → albumin [lysosome]. transport of albumin (extracellular to lysosome), no gene assigned. PMID 15843442, 2396980, 3578517, 9160046.
- antichymotrypsin [cytosol] ⇌ antichymotrypsin [extracellular]. transport of antichymotrypsin (cytosol to extracellular), no gene assigned.
- antichymotrypsin [extracellular] → antichymotrypsin [lysosome]. transport of antichymotrypsin (extracellular to lysosome), no gene assigned.
- antitrypsin [cytosol] ⇌ antitrypsin [extracellular]. transport of antitrypsin (cytosol to extracellular), no gene assigned. PMID 12023832, 15843442, 2396980, 3578517, 7544533, 9160046.
- antitrypsin [extracellular] → antitrypsin [lysosome]. transport of antitrypsin (extracellular to lysosome), no gene assigned. PMID 12023832, 15843442, 2396980, 3578517, 7544533, 9160046.
- apoB100 [cytosol] → apoB100 [endoplasmic reticulum]. transport of apoB100 (cytosol to endoplasmic reticulum), no gene assigned. PMID 12006608.
- apoA1 [cytosol] → apoA1 [endoplasmic reticulum]. transport of apoA1 (cytosol to endoplasmic reticulum), no gene assigned. PMID 12006608.
- apoA1 [cytosol] ⇌ apoA1 [extracellular]. transport of apoA1 (cytosol to extracellular), no gene assigned. PMID 15976321, 16680030.
- apoA1 [extracellular] → apoA1 [lysosome]. transport of apoA1 (extracellular to lysosome), no gene assigned. PMID 12006608.
- apoC1 [cytosol] → apoC1 [endoplasmic reticulum]. transport of apoC1 (cytosol to endoplasmic reticulum), no gene assigned. PMID 12006608.
- apoC2 [cytosol] → apoC2 [endoplasmic reticulum]. transport of apoC2 (cytosol to endoplasmic reticulum), no gene assigned. PMID 12006608.
- apoC3 [cytosol] → apoC3 [endoplasmic reticulum]. transport of apoC3 (cytosol to endoplasmic reticulum), no gene assigned. PMID 12006608.
- apoE [cytosol] → apoE [endoplasmic reticulum]. transport of apoE (cytosol to endoplasmic reticulum), no gene assigned. PMID 12006608.
- fibrinogen [cytosol] ⇌ fibrinogen [extracellular]. transport of fibrinogen (cytosol to extracellular), no gene assigned. PMID 10766195, 11460506, 18676163, 2695254.
- fibrinogen [extracellular] → fibrinogen [lysosome]. transport of fibrinogen (extracellular to lysosome), no gene assigned. PMID 10766195, 11460506, 18676163, 2695254.
- haptoglobin [cytosol] ⇌ haptoglobin [extracellular]. transport of haptoglobin (cytosol to extracellular), no gene assigned.
- haptoglobin [extracellular] → haptoglobin [lysosome]. transport of haptoglobin (extracellular to lysosome), no gene assigned.
- plasminogen [cytosol] ⇌ plasminogen [extracellular]. transport of plasminogen (cytosol to extracellular), no gene assigned.
- plasminogen [extracellular] → plasminogen [lysosome]. transport of plasminogen (extracellular to lysosome), no gene assigned.
- prothrombin [cytosol] ⇌ prothrombin [extracellular]. transport of prothrombin (cytosol to extracellular), no gene assigned.
- prothrombin [extracellular] → prothrombin [lysosome]. transport of prothrombin (extracellular to lysosome), no gene assigned.
- MAM00186c [cytosol] ⇌ MAM00186e [extracellular]. transport of [apotransferin] (cytosol to extracellular), no gene assigned.
- MAM00186e [extracellular] → MAM00186l [lysosome]. transport of [apotransferin] (extracellular to lysosome), no gene assigned.
- mitoApo-[ACP] [cytosol] → mitoApo-[ACP] [mitochondria]. transport of mitoApo-[ACP] (cytosol to mitochondria), no gene assigned.
- mitothioredoxin [cytosol] → mitothioredoxin [mitochondria]. transport of mitothioredoxin (cytosol to mitochondria), no gene assigned.
- STAR [mitochondria] → STAR [cytosol]. transport of STAR (cytosol to mitochondria), no gene assigned.
- STAR [cytosol] → STAR [lysosome]. transport of STAR (cytosol to lysosome), no gene assigned.
- GM2A [cytosol] → GM2A [lysosome]. transport of GM2A (cytosol to lysosome), no gene assigned.
- apocytochrome-C [cytosol] ⇌ apocytochrome-C [mitochondria]. transport of apocytochrome-C (cytosol to mitochondria), no gene assigned.
- apocytochrome-C [cytosol] → apocytochrome-C [lysosome]. transport of apocytochrome-C (cytosol to lysosome), no gene assigned.
- LPL [cytosol] → LPL [lysosome]. transport of LPL (cytosol to lysosome), no gene assigned.
- LPL [cytosol] ⇌ LPL [extracellular]. transport of LPL (cytosol to extracellular), no gene assigned.
- HDL remnant [extracellular] → HDL remnant [lysosome]. transport of HDL remnant (extracellular to lysosome), no gene assigned.
- HDL [endoplasmic reticulum] → HDL [extracellular]. transport of HDL (extracellular to endoplasmic reticulum), no gene assigned.
- LDL remnant [extracellular] → LDL remnant [lysosome]. transport of LDL remnant (extracellular to lysosome), no gene assigned.
- LDL [endoplasmic reticulum] → LDL [extracellular]. transport of LDL (extracellular to endoplasmic reticulum), no gene assigned.
- VLDL [endoplasmic reticulum] → VLDL [extracellular]. transport of VLDL (extracellular to endoplasmic reticulum), no gene assigned.
- VLDL → 10385 TAG-VLDL pool + VLDL remnant in the extracellular. lipoprotein lipase (VLDL) (EC 3.1.1.34, 3.1.1.23), encoded by MGLL or ABHD12 or SDC1 or ABHD6 or LPL or GPIHBP1.
- H2O + TAG-VLDL pool → 1,2-diacylglycerol-VLDL pool + fatty acid-VLDL pool in the extracellular. triacylglycerol acylhydrolase (EC 3.1.1.34), encoded by LPL.
- 1,2-diacylglycerol-VLDL pool + H2O → 1-acylglycerol-VLDL pool + fatty acid-VLDL pool in the extracellular. 1,2-diacyl-sn-glycerol acylhydrolase (EC 3.1.1.34), encoded by LPL.
- 1-acylglycerol-VLDL pool [extracellular] → 1-acylglycerol-VLDL pool [cytosol]. transport of 1-acylglycerol-VLDL pool (cytosol to extracellular), no gene assigned.
- TAG-VLDL pool [extracellular] ⇌ TAG-VLDL pool [cytosol]. Triacylglycerol Transport (EC 3.1.6.2), no gene assigned.

Subsystem: Transport reactions